Pentose phosphate pathway in Prevotella melaninogenica (strain ATCC 25845 / DSM 7089 / JCM 6325 / VPI 2381 / B282)
Subsystem of Path2Models BMID000000141768, a genome-scale metabolic model of Prevotella melaninogenica (strain ATCC 25845 / DSM 7089 / JCM 6325 / VPI 2381 / B282). It holds 16 reactions and 20 genes.
The model assigns no subsystems; reactions are grouped by the KEGG pathway of their KEGG reaction, so a group may be only a fragment of its pathway. Arrows are two-way because the pipeline did not curate directions.

reaction | equation | compartment | EC | gene rule | PMID
D-fructose-1,6-bisphosphate D-glyceraldehyde-3-phosphate-lyase (glycerone-phosphate-forming) | D-fructofuranose 1,6-bisphosphate(4-) ⇌ D-glyceraldehyde 3-phosphate + glycerone phosphate | intracellular | 4.1.2.13 | HMPREF0659_RS01945 [HMPREF0659_A5379] or MetaCyc_GH7V_380_MONOMER | -
2-deoxy-D-ribose-5-phosphate acetaldehyde-lyase (D-glyceraldehyde-3-phosphate-forming) | D-glyceraldehyde 3-phosphate + acetaldehyde ⇌ 2-deoxy-D-ribofuranose 5-phosphate(2-) | intracellular | 4.1.2.4 | deoC [HMPREF0659_A5038] or MetaCyc_GH7V_39_MONOMER | -
2-deoxy-D-ribose 1-phosphate 1,5-phosphomutase | 2-deoxy-alpha-D-ribose 1-phosphate(2-) ⇌ 2-deoxy-D-ribofuranose 5-phosphate(2-) | intracellular | 5.4.2.7 | MetaCyc_GH7V_1883_MONOMER | -
Sedoheptulose-7-phosphate:D-glyceraldehyde-3-phosphate glycolaldehyde transferase | sedoheptulose 7-phosphate(2-) + D-glyceraldehyde 3-phosphate ⇌ D-xylulose 5-phosphate(2-) + D-ribose 5-phosphate | intracellular | 2.2.1.1 | HMPREF0659_RS07400 [HMPREF0659_A6472] or MetaCyc_GH7V_1465_MONOMER | -
ATP:D-ribose-5-phosphate diphosphotransferase | H(+) + AMP + 5-phosphoribosyl diphosphate ⇌ ATP + D-ribose 5-phosphate | intracellular | 2.7.6.1 | HMPREF0659_RS08485 [HMPREF0659_A6685] or MetaCyc_GH7V_1678_MONOMER | -
D-ribose-5-phosphate aldose-ketose-isomerase | D-ribulose 5-phosphate(2-) ⇌ D-ribose 5-phosphate | intracellular | 5.3.1.20, 5.3.1.6 | rpiB [HMPREF0659_A6471] or MetaCyc_GH7V_1464_MONOMER | -
D-Ribulose-5-phosphate 3-epimerase | D-xylulose 5-phosphate(2-) ⇌ D-ribulose 5-phosphate(2-) | intracellular | 5.1.3.1 | rpe [HMPREF0659_A5924] or MetaCyc_GH7V_919_MONOMER | -
D-Fructose 6-phosphate:D-glyceraldehyde-3-phosphate glycolaldehyde transferase | D-xylulose 5-phosphate(2-) + D-erythrose 4-phosphate(2-) ⇌ D-glyceraldehyde 3-phosphate + beta-D-fructofuranose 6-phosphate(2-) | intracellular | 2.2.1.1 | HMPREF0659_RS07400 [HMPREF0659_A6472] or MetaCyc_GH7V_1465_MONOMER | -
sedoheptulose-7-phosphate:D-glyceraldehyde-3-phosphate glyceronetransferase | D-erythrose 4-phosphate(2-) + beta-D-fructofuranose 6-phosphate(2-) ⇌ sedoheptulose 7-phosphate(2-) + D-glyceraldehyde 3-phosphate | intracellular | 2.2.1.2 | - | -
ATP:D-fructose-6-phosphate 1-phosphotransferase | H(+) + D-fructofuranose 1,6-bisphosphate(4-) + ADP ⇌ ATP + beta-D-fructofuranose 6-phosphate(2-) | intracellular | 2.7.1.11 | pfkA [HMPREF0659_A6485] or HMPREF0659_RS07605 [HMPREF0659_A6511] or MetaCyc_GH7V_1478_MONOMER | -
D-Fructose-1,6-bisphosphate 1-phosphohydrolase | H2O + D-fructofuranose 1,6-bisphosphate(4-) ⇌ beta-D-fructofuranose 6-phosphate(2-) + phosphate | intracellular | 3.1.3.11 | HMPREF0659_RS07605 [HMPREF0659_A6511] or pfkA [HMPREF0659_A6485] or MetaCyc_GH7V_1504_MONOMER | -
alpha-D-Glucose 6-phosphate ketol-isomerase | beta-D-fructofuranose 6-phosphate(2-) ⇌ alpha-D-glucose 6-phosphate(2-) | intracellular | 5.3.1.9 | HMPREF0659_RS05240 [HMPREF0659_A6044] or MetaCyc_GH7V_1038_MONOMER | -
alpha-D-Glucose 6-phosphate ketol-isomerase | alpha-D-glucose 6-phosphate(2-) ⇌ beta-D-glucose 6-phosphate(2-) | intracellular | 5.1.3.15, 5.3.1.9 | HMPREF0659_RS05240 [HMPREF0659_A6044] | -
ADP:D-fructose-6-phosphate 1-phosphotransferase | H(+) + AMP + D-fructofuranose 1,6-bisphosphate(4-) ⇌ ADP + beta-D-fructofuranose 6-phosphate(2-) | intracellular | 2.7.1.146 | pfkA [HMPREF0659_A6485] or HMPREF0659_RS07605 [HMPREF0659_A6511] | -
ATP:(R)-glycerate 2-phosphotransferase | H(+) + 2-phospho-D-glycerate + ADP ⇌ D-glycerate + ATP | intracellular | 2.7.1.165, 2.7.1.31 | MetaCyc_GH7V_837_MONOMER | -
D-Glucono-1,5-lactone lactonohydrolase | H2O + D-glucono-1,5-lactone ⇌ H(+) + D-gluconate | intracellular | 3.1.1.17 | - | -

Genes: HMPREF0659_RS01945, MetaCyc_GH7V_380_MONOMER, pfkA, HMPREF0659_RS07605, MetaCyc_GH7V_1478_MONOMER, MetaCyc_GH7V_1504_MONOMER, HMPREF0659_RS05240, MetaCyc_GH7V_1038_MONOMER, deoC, MetaCyc_GH7V_39_MONOMER, HMPREF0659_RS08485, MetaCyc_GH7V_1678_MONOMER, HMPREF0659_RS07400, MetaCyc_GH7V_1465_MONOMER, rpiB, MetaCyc_GH7V_1464_MONOMER, rpe, MetaCyc_GH7V_919_MONOMER, MetaCyc_GH7V_837_MONOMER, MetaCyc_GH7V_1883_MONOMER